Organism: Homo sapiens
Category: Metabolite Pathway / Metabolic

Description:
A triglyceride (TG, triacylglycerol, TAG, or triacylglyceride) is an ester derived from glycerol and three fatty acids. Triglycerides are the main constituents of body fat in humans and other animals, as well as vegetable fat. They are also present in the blood to enable the bidirectional transference of adipose fat and blood glucose from the liver, and are a major component of human skin oils. (Wikipedia) De novo biosynthesis of triglycerides is also known as the phosphatidic acid pathway, and it is mainly associated with the liver and adipose tissue. All membrane-localized enzymes are coloured dark green in the image. First, dihydroxyacetone phosphate (or glycerone phosphate) from glycolysis is used by the cytosolic enzyme glycerol-3-phosphate dehydrogenase [NAD(+)] to synthesize sn-glycerol 3-phosphate. Second, the mitochondrial outer membrane enzyme glycerol-3-phosphate acyltransferase esterifies an acyl-group to the sn-1 position of sn-glycerol 3-phosphate to form 1-acyl-sn-glycerol 3-phosphate (lysophosphatidic acid or LPA). The next three steps are localized to the endoplasmic reticulum membrane. The enzyme 1-acyl-sn-glycerol-3-phosphate acyltransferase converts LPA into phosphatidic acid (1,2-diacyl-sn-glycerol 3-phosphate) by esterifying an acyl-group to the sn-2 position of the glycerol backbone. Next, magnesium-dependent phosphatidate phosphatase catalyzes the conversion of phosphatidic acid into diacylglycerol. Last, the enzyme diacylglycerol O-acyltransferase synthesizes triacylglycerol from diacylglycerol and a fatty acyl-CoA.

Steps:
1. NADH + Dihydroxyacetone phosphate + Hydrogen Ion => NAD + Glycerol 3-phosphate; catalysed by Glycerol-3-phosphate dehydrogenase [NAD(+)], cytoplasmic (GPD1)
2. Myristoleoyl-CoA + Glycerol 3-phosphate => Coenzyme A + LPA(14:1(9Z)/0:0); catalysed by Glycerol-3-phosphate acyltransferase 1, mitochondrial (GPAM)
3. LPA(14:1(9Z)/0:0) + Eicosadienoyl-CoA => Coenzyme A + PA(14:1(9Z)/20:2(11Z,14Z)); catalysed by 1-acyl-sn-glycerol-3-phosphate acyltransferase alpha (AGPAT1)
4. PA(14:1(9Z)/20:2(11Z,14Z)) + Water => DG(14:1(9Z)/20:2(11Z,14Z)/0:0) + Phosphate; catalysed by Phosphatidate phosphatase LPIN1 (LPIN1)
5. DG(14:1(9Z)/20:2(11Z,14Z)/0:0) + Stearidonoyl-CoA => Coenzyme A + TG(14:1(9Z)/20:2(11Z,14Z)/18:4(6Z,9Z,12Z,15Z)); catalysed by Diacylglycerol O-acyltransferase 1 (DGAT1)

Linked pathways:
Glycolysis via Dihydroxyacetone phosphate

Proteins:
Glycerol-3-phosphate acyltransferase 1, mitochondrial (GPAM, Q9HCL2); Glycerol-3-phosphate dehydrogenase [NAD(+)], cytoplasmic (GPD1, P21695); 1-acyl-sn-glycerol-3-phosphate acyltransferase alpha (AGPAT1, Q99943); Diacylglycerol O-acyltransferase 1 (DGAT1, O75907); Phosphatidate phosphatase LPIN1 (LPIN1, Q14693)

Metabolites:
Coenzyme A; DG(14:1(9Z)/20:2(11Z,14Z)/0:0); Dihydroxyacetone phosphate; Eicosadienoyl-CoA; Glycerol 3-phosphate; Hydrogen Ion; LPA(14:1(9Z)/0:0); Myristoleoyl-CoA; NAD; NADH; PA(14:1(9Z)/20:2(11Z,14Z)); Phosphate; Stearidonoyl-CoA; TG(14:1(9Z)/20:2(11Z,14Z)/18:4(6Z,9Z,12Z,15Z)); Water

References:
PMID 18238778, PMID 21873652, PMID 16214399, PMID 8944226, PMID 24549054, PMID 7772607, PMID 14702039, PMID 17974005

Pathway: De Novo Triacylglycerol Biosynthesis TG(14:1(9Z)/20:2(11Z,14Z)/18:4(6Z,9Z,12Z,15Z)) (SMP0032558, PW033458)